SRR9220159.asm1 (Gibbons-Lab/2021_microbiome_course_data): Alternate Carbon and Nitrogen source, Dipeptide Metabolism
Organism: an organism or community that the file does not name
14 reactions and 2 genes.
The model file names no subsystems; reactions are grouped by the subsystem or pathway that their identifiers have in BiGG, VMH, KEGG or MetaCyc, so a group may be only a fragment of its pathway.

reaction | equation | compartment | EC | gene rule | PMID
1P2CBXLCYCL: 1 Pyrroline 2 carboxylate cyclation | 5-Amino-2-oxopentanoate <=> 1-Pyrroline-2-carboxylate + H2O + H+ | cytosol | - | none (spontaneous) | -
AMPTASEAH: Aminopeptidase  Ala His | L alaninylhistidine + H2O => L-Alanine + L-Histidine | cytosol | - | k141_41_39 or k141_68_15 | -
AMPTASEAL: Aminopeptidase  Ala Leu | L alaninylleucine + H2O => L-Alanine + L-Leucine | cytosol | - | k141_41_39 or k141_68_15 | -
LEULEULAPc: Hydrolysis of Leucylleucine in the small intestine for cellular uptake | H2O + Leucylleucine <=> 2 L-Leucine | cytosol | 3.4.13 | k141_41_39 or k141_68_15 | -
AMPTASEAT: Aminopeptidase  Ala Thr | L alaninylthreonine + H2O => L-Alanine + L-Threonine | cytosol | - | k141_41_39 or k141_68_15 | -
AMPTASEATRP: Aminopeptidase  Ala Trp | L alaninyltryptophan + H2O => L-Alanine + L-Tryptophan | cytosol | - | k141_41_39 or k141_68_15 | -
AMPTASEGGLN: Aminopeptidase  Gly Gln | L glycinylglutamine + H2O => L-Glutamine + Glycine | cytosol | - | k141_41_39 or k141_68_15 | -
AMPTASEGGLU: Aminopeptidase  Gly Glu | L glycinylglutamate + H2O => L-Glutamate + Glycine | cytosol | - | k141_41_39 or k141_68_15 | -
AMPTASEGM: Aminopeptidase  Gly Met | L Glycinylmethionine + H2O => Glycine + L-Methionine | cytosol | - | k141_41_39 or k141_68_15 | -
AMPTASEGS: Aminopeptidase  Gly Ser | L glycinylserine + H2O => Glycine + L-Serine | cytosol | - | k141_41_39 or k141_68_15 | -
AMPTASEHG: Aminopeptidase  His Gly | H2O + L histidinylglycine => Glycine + L-Histidine | cytosol | - | k141_41_39 or k141_68_15 | -
AMPTASEHH: Aminopeptidase  His His | H2O + L histidinylhistidine => 2 L-Histidine | cytosol | - | k141_41_39 or k141_68_15 | -
GLYGLYCNc: Hydrolysis of glycylycine for uptake | Glycylglycine + H2O => 2 Glycine | cytosol | - | k141_41_39 or k141_68_15 | -
GLYPHEHYc: Hydrolysis of glycylphenylalanine | Glycylphenylalanine + H2O => Glycine + L-Phenylalanine | cytosol | 3.4.11.2 | k141_41_39 or k141_68_15 | -